One subsystem of Gut microbiome atlas model msp_0343, a genome-scale metabolic model of [Clostridium] sp. CAG:413 (metagenomic species pangenome msp_0343): 6 reactions.
The model file names no subsystems; reactions are grouped by the subsystem or pathway that their identifiers have in BiGG, VMH, KEGG or MetaCyc, so a group may be only a fragment of its pathway.

1. myo-Inositol 1-phosphate phosphahydrolase, EC 3.1.3.25
   H2O + Inositol 1-phosphate => Phosphate + H+ + L-Inositol  (cytosol)

2. myo-Inositol 4-phosphate phosphahydrolase, EC 3.1.3.25
   H2O + Inositol 4-phosphate => Phosphate + H+ + L-Inositol  (cytosol)

3. 2,4,6/3,5-Pentahydroxycyclohexanone hydro-lyase, EC 4.2.1.44
   2-Inosose => H2O + DKDI  (cytosol)

4. rxn12147, EC 3.7.1.-, 3.7.1.22
   H2O + DKDI => H+ + 5-Deoxy glucuronic acid  (cytosol)

5. rxn12146, EC 5.3.1.-
   5-Deoxy glucuronic acid <=> DKH  (cytosol)

6. ATP:5-dehydro-2-deoxy-D-gluconate 6-phosphotransferase, EC 2.7.1.92
   ATP + 5-Dehydro-2-deoxy-D-gluconate => ADP + DKHP  (cytosol)

Subsystem: Inositol phosphate metabolism